# Cardiolipin Biosynthesis CL(16:0/22:5(7Z,10Z,13Z,16Z,19Z)/18:2(9Z,12Z)/22:6(4Z,7Z,10Z,13Z,16Z,19Z)) (SMP0208039)

Organism: Homo sapiens
Category: Metabolic

## Description
Cardiolipin (CL) is an important component of the inner mitochondrial membrane where it constitutes about 20% of the total lipid composition. It is essential for the optimal function of numerous enzymes that are involved in mitochondrial energy metabolism (Wikipedia). Cardiolipin biosynthesis occurs mainly in the mitochondria, but there also exists an alternative synthesis route for CDP-diacylglycerol that takes place in the endoplasmic reticulum. This second route may supplement this pathway. All membrane-localized enzymes are coloured dark green in the image. First, dihydroxyacetone phosphate (or glycerone phosphate) from glycolysis is used by the cytosolic enzyme glycerol-3-phosphate dehydrogenase [NAD(+)] to synthesize sn-glycerol 3-phosphate. Second, the mitochondrial outer membrane enzyme glycerol-3-phosphate acyltransferase esterifies an acyl-group to the sn-1 position of sn-glycerol 3-phosphate to form 1-acyl-sn-glycerol 3-phosphate (lysophosphatidic acid or LPA). Third, the enzyme 1-acyl-sn-glycerol-3-phosphate acyltransferase converts LPA into phosphatidic acid (PA or 1,2-diacyl-sn-glycerol 3-phosphate) by esterifying an acyl-group to the sn-2 position of the glycerol backbone. PA is then transferred to the inner mitochondrial membrane to continue cardiolipin synthesis. Fourth, magnesium-dependent phosphatidate cytidylyltransferase catalyzes the conversion of PA into CDP-diacylglycerol. Fifth, CDP-diacylglycerol--glycerol-3-phosphate 3-phosphatidyltransferase synthesizes phosphatidylglycerophosphate (PGP). Sixth, phosphatidylglycerophosphatase and protein-tyrosine phosphatase dephosphorylates PGP to form phosphatidylglycerol (PG). Last, cardiolipin synthase catalyzes the synthesis of cardiolipin by transferring a phosphatidyl group from a second CDP-diacylglycerol to PG. It requires a divalent metal cation cofactor.

## Proteins
Glycerol-3-phosphate dehydrogenase [NAD(+)], cytoplasmic (GPD1, P21695); 1-Acyl-sn-glycerol-3-phosphate acyltransferase epsilon (AGPAT5, Q9NUQ2); Phosphatidate cytidylyltransferase 2 (CDS2, O95674); CDP-diacylglycerol--glycerol-3-phosphate 3-phosphatidyltransferase, mitochondrial (PGS1, Q32NB8); Phosphatidylglycerophosphatase and protein-tyrosine phosphatase 1 (PTPMT1, Q8WUK0); Cardiolipin synthase (CRLS1, Q9UJA2); Glycerol-3-phosphate acyltransferase

## Genes in the diagram
GPAM

## Metabolites
CDP-DG(16:0/22:5(7Z,10Z,13Z,16Z,19Z)); CDP-DG(18:2(9Z,12Z)/22:6(4Z,7Z,10Z,13Z,16Z,19Z)); Clupanodonoyl-CoA; Coenzyme A; Cytidine monophosphate; Cytidine triphosphate; Dihydroxyacetone phosphate; Glycerol 3-phosphate; Hydrogen Ion; LysoPA(16:0/0:0); NAD; NADH; PA(16:0/22:5(7Z,10Z,13Z,16Z,19Z)); PG(16:0/16:0); PGP(16:0/22:5(7Z,10Z,13Z,16Z,19Z)); Phosphate; Pyrophosphate; Water

## Reactions among these elements
1. Dihydroxyacetone phosphate + NADH => Glycerol 3-phosphate + NAD; catalysed by Glycerol-3-phosphate dehydrogenase [NAD(+)], cytoplasmic (GPD1)
2. LysoPA(16:0/0:0) + Clupanodonoyl-CoA => PA(16:0/22:5(7Z,10Z,13Z,16Z,19Z)) + Coenzyme A; catalysed by 1-Acyl-sn-glycerol-3-phosphate acyltransferase epsilon (AGPAT5)
3. Cytidine triphosphate + PA(16:0/22:5(7Z,10Z,13Z,16Z,19Z)) => Pyrophosphate + CDP-DG(16:0/22:5(7Z,10Z,13Z,16Z,19Z)); catalysed by Phosphatidate cytidylyltransferase 2 (CDS2)
4. CDP-DG(16:0/22:5(7Z,10Z,13Z,16Z,19Z)) + Glycerol 3-phosphate => PGP(16:0/22:5(7Z,10Z,13Z,16Z,19Z)) + Cytidine monophosphate; catalysed by CDP-diacylglycerol--glycerol-3-phosphate 3-phosphatidyltransferase, mitochondrial (PGS1)

## References
PMID 16678169, PMID 21173190, PMID 22409430, PMID 18238778, PMID 16460752, PMID 24549054, PMID 7772607, PMID 14702039, PMID 17974005